Tyrosine metabolism in Riemerella anatipestifer RA-CH-1
Subsystem of Path2Models BMID000000142288, a genome-scale metabolic model of Riemerella anatipestifer RA-CH-1. It holds 8 reactions and 7 genes.
The model assigns no subsystems; reactions are grouped by the KEGG pathway of their KEGG reaction, so a group may be only a fragment of its pathway. Arrows are two-way because the pipeline did not curate directions.

1. Succinate-semialdehyde:NAD+ oxidoreductase (MNXR4909_i), EC 1.2.1.16, 1.2.1.24
   2 H(+) + NADH(2-) + succinate(2-) ⇌ 4-oxobutanoate + H2O + NAD(+)  (intracellular)
   Genes: B739_0915
   KEGG R00713

2. Succinate-semialdehyde:NADP+ oxidoreductase (MNXR4910_i), EC 1.2.1.16, 1.2.1.79
   2 H(+) + succinate(2-) + NADPH ⇌ 4-oxobutanoate + H2O + NADP(+)  (intracellular)
   Genes: B739_0915
   KEGG R00714

3. Homogentisate:oxygen 1,2-oxidoreductase (decyclizing) (MNXR2959_i), EC 1.13.11.5
   H(+) + 4-maleylacetoacetate ⇌ homogentisate + dioxygen  (intracellular)
   Genes: B739_0325
   KEGG R02519

4. 4-Hydroxyphenylpyruvate:oxygen oxidoreductase (hydroxylating,decarboxylating) (MNXR120_i), EC 1.13.11.27
   CO(2) + homogentisate ⇌ 3-(4-hydroxyphenyl)pyruvate + dioxygen  (intracellular)
   Genes: B739_1218
   KEGG R02521

5. L-tyrosine:2-oxoglutarate aminotransferase (MNXR32524_i), EC 2.6.1.1, 2.6.1.5, 2.6.1.57, 2.6.1.9
   2-oxoglutarate + L-tyrosine zwitterion ⇌ 3-(4-hydroxyphenyl)pyruvate + L-glutamate  (intracellular)
   Genes: B739_0765 or B739_1197 or B739_2017
   KEGG R00734

6. L-Tyrosine:oxygen oxidoreductase (deaminating) (MNXR14134_i), EC 1.4.3.2
   H(+) + H2O + dioxygen + L-tyrosine zwitterion ⇌ H(+) + NH4(+) + 3-(4-hydroxyphenyl)pyruvate + hydrogen peroxide  (intracellular)
   Genes: B739_0765 or B739_1197 or B739_2017
   KEGG R00729

7. L-tyrosine:pyruvate aminotransferase (MNXR18726_i), EC 2.6.1.58
   pyruvate + L-tyrosine zwitterion ⇌ 3-(4-hydroxyphenyl)pyruvate + L-alanine zwitterion  (intracellular)
   Genes: B739_0765 or B739_1197 or B739_2017
   KEGG R09254

8. 4-fumarylacetoacetate fumarylhydrolase (MNXR2339_i), EC 3.7.1.2
   H2O + 4-fumarylacetoacetate(2-) ⇌ H(+) + acetoacetate + fumarate(2-)  (intracellular)
   Genes: B739_1216
   KEGG R01364